A KEGG organism pathway
Organism: Staphylococcus epidermidis SEI (Prokaryotes > Bacteria > Bacilli > Staphylococcus) (part 2 of 2)
Projected from a reference pathway through KEGG orthologs, so not all of it need apply to this organism.

Further reactions:
  Phosphoenolpyruvate + Glycerone <=> Pyruvate + Glycerone phosphate (R01012, EC 2.7.1.121). Catalysed by phosphoenolpyruvate---glycerone phosphotransferase subunit DhaK: dhaK (DP17_1233).
  sn-Glycerol 1-phosphate <=> Heptaprenylglyceryl phosphate. sn-Glycerol 1-phosphate + all-trans-Heptaprenyl diphosphate <=> Heptaprenylglyceryl phosphate + Diphosphate (R12699, EC 2.5.1.-). Catalysed by heptaprenylglyceryl phosphate synthase: DP17_535.
  Heptaprenylglycerol <=> Diacetylheptaprenylglycerol. Heptaprenylglycerol + 2 Acetyl-CoA <=> Diacetylheptaprenylglycerol + 2 CoA (R12701, EC 2.3.1.-). Catalysed by heptaprenylglycerol acetyltransferase: DP17_1841.
  Pyruvate <=> Phosphoenolpyruvate. ATP + Pyruvate <=> ADP + Phosphoenolpyruvate (R00200, EC 2.7.1.40). Catalysed by pyruvate kinase: pyk (DP17_327).
  Pyruvate <=> Acetyl-CoA. Pyruvate + CoA + NAD+ <=> Acetyl-CoA + CO2 + NADH + H+ (R00209, EC 1.2.1.104). Catalysed by pyruvate dehydrogenase E1 component subunit alpha: pdhA (DP17_2124); pyruvate dehydrogenase E1 component subunit beta: pdhB (DP17_2125); dihydrolipoyl dehydrogenase: lpdA; pyruvate dehydrogenase E2 component (dihydrolipoyllysine-residue acetyltransferase): DP17_1214, pdhC (DP17_2126).
  Pyruvate <=> Acetyl-CoA. 2 Reduced ferredoxin + Acetyl-CoA + CO2 + 2 H+ <=> 2 Oxidized ferredoxin + Pyruvate + CoA (R01196, EC 1.2.7.11). Catalysed by 2-oxoglutarate/2-oxoacid ferredoxin oxidoreductase subunit alpha: DP17_2295; 2-oxoglutarate/2-oxoacid ferredoxin oxidoreductase subunit beta: DP17_2296.
  3,4-Dihydroxy-L-phenylalanine <=> Dopamine. 3,4-Dihydroxy-L-phenylalanine <=> Dopamine + CO2 (R02080, EC 4.1.1.28). Catalysed by aromatic-L-amino-acid/L-tryptophan decarboxylase: DP17_1345.
  L-Tyrosine <=> 3-(4-Hydroxyphenyl)pyruvate. L-Tyrosine + 2-Oxoglutarate <=> 3-(4-Hydroxyphenyl)pyruvate + L-Glutamate (R00734, EC 2.6.1.9). Catalysed by histidinol-phosphate aminotransferase: hisC.
  L-Tyrosine <=> Tyramine. L-Tyrosine <=> Tyramine + CO2 (R00736, EC 4.1.1.28). Catalysed by aromatic-L-amino-acid/L-tryptophan decarboxylase: DP17_1345.
  Dimethylallyl diphosphate <=> tRNA containing 6-isopentenyladenosine. Dimethylallyl diphosphate + tRNA adenine <=> Diphosphate + tRNA containing 6-isopentenyladenosine (R01122, EC 2.5.1.75). Catalysed by tRNA dimethylallyltransferase: miaA (DP17_2309).
  (S)-2-Acetolactate <=> (R)-Acetoin. (S)-2-Acetolactate <=> (R)-Acetoin + CO2 (R02948, EC 4.1.1.5). Catalysed by acetolactate decarboxylase: budA (DP17_1082).
  Diacetyl <=> (S)-Acetoin. Diacetyl + NADH + H+ <=> (S)-Acetoin + NAD+ (R09078, EC 1.1.1.304). Catalysed by meso-butanediol dehydrogenase / (S,S)-butanediol dehydrogenase / diacetyl reductase: DP17_1157, DP17_1266.
  2-Oxoglutarate <=> Succinyl-CoA. 2 Reduced ferredoxin + Succinyl-CoA + CO2 + 2 H+ <=> 2 Oxidized ferredoxin + 2-Oxoglutarate + CoA (R01197, EC 1.2.7.11, 1.2.7.3). Catalysed by 2-oxoglutarate/2-oxoacid ferredoxin oxidoreductase subunit alpha: DP17_2295; 2-oxoglutarate/2-oxoacid ferredoxin oxidoreductase subunit beta: DP17_2296.
  2-Oxoglutarate <=> Succinyl-CoA. 2-Oxoglutarate + CoA + NAD+ <=> Succinyl-CoA + CO2 + NADH + H+ (R08549, EC 1.2.1.105). Catalysed by 2-oxoglutarate dehydrogenase E1 component: sucA (DP17_66); dihydrolipoyl dehydrogenase: lpdA; 2-oxoglutarate dehydrogenase E2 component (dihydrolipoamide succinyltransferase): sucB (DP17_65).
  L-Glutamate <=> 2-Oxoglutarate. 2 L-Glutamate + NADP+ <=> L-Glutamine + 2-Oxoglutarate + NADPH + H+ (R00114, EC 1.4.1.13). Catalysed by glutamate synthase (NADPH) large chain: DP17_1526; glutamate synthase (NADPH) small chain: gltD (DP17_1527).
  L-Glutamate <=> N-Acetyl-L-glutamate. Acetyl-CoA + L-Glutamate <=> CoA + N-Acetyl-L-glutamate (R00259, EC 2.3.1.1). Catalysed by glutamate N-acetyltransferase / amino-acid N-acetyltransferase: argJ (DP17_170).
  N-Acetyl-L-glutamate <=> N-Acetyl-L-glutamate 5-phosphate. ATP + N-Acetyl-L-glutamate <=> ADP + N-Acetyl-L-glutamate 5-phosphate (R02649, EC 2.7.2.8). Catalysed by acetylglutamate kinase: argB (DP17_169).
  Uroporphyrinogen I <=> Coproporphyrinogen I. Uroporphyrinogen I <=> Coproporphyrinogen I + 4 CO2 (R04972, EC 4.1.1.37). Catalysed by uroporphyrinogen decarboxylase: hemE.
  Coproporphyrinogen III <=> Coproporphyrin III. Coproporphyrinogen III + 3 Oxygen <=> Coproporphyrin III + 3 Hydrogen peroxide (R04178, EC 1.3.3.15). Catalysed by protoporphyrinogen/coproporphyrinogen III oxidase: hemG.
  Heme <=> Heme O. Heme + H2O + trans,trans-Farnesyl diphosphate <=> Heme O + Diphosphate (R07411, EC 2.5.1.141). Catalysed by heme o synthase: cyoE (DP17_2149).
  Heme O <=> Heme A. Heme O + H2O + 2 Acceptor <=> Heme A + 2 Reduced acceptor (R07412, EC 1.17.99.9). Catalysed by heme a synthase: DP17_2148.
  Heme <=> 5-Oxo-delta-bilirubin. Heme + 5 Reduced acceptor + 4 Oxygen <=> 5-Oxo-delta-bilirubin + Fe2+ + Formaldehyde + 5 Acceptor + 4 H2O (R10468, EC 1.14.99.48). Catalysed by heme oxygenase (staphylobilin-producing): DP17_717.
  3-Phospho-D-glycerate <=> 3-Phospho-D-glyceroyl phosphate. ATP + 3-Phospho-D-glycerate <=> ADP + 3-Phospho-D-glyceroyl phosphate (R01512, EC 2.7.2.3). Catalysed by phosphoglycerate kinase: pgk (DP17_1855).
  3-Phospho-D-glycerate <=> 3-Phosphonooxypyruvate. 3-Phospho-D-glycerate + NAD+ <=> 3-Phosphonooxypyruvate + NADH + H+ (R01513, EC 1.1.1.95). Catalysed by D-3-phosphoglycerate dehydrogenase / 2-oxoglutarate reductase: serA (DP17_353).
  L-Serine <=> Pyruvate. L-Serine <=> Pyruvate + Ammonia (R00220, EC 4.3.1.17, 4.3.1.19). Catalysed by L-serine dehydratase: sdaAB (DP17_1021), sdaAA (DP17_1022); threonine dehydratase: ilvA (DP17_604).
  L-Cystathionine <=> L-Cysteine. L-Cystathionine + H2O <=> L-Cysteine + Ammonia + 2-Oxobutanoate (R01001, EC 4.4.1.1). Catalysed by cystathionine gamma-lyase / homocysteine desulfhydrase: DP17_1515.
  L-Cystathionine <=> L-Homocysteine. L-Cystathionine + H2O <=> L-Homocysteine + Ammonia + Pyruvate (R01286, EC 4.4.1.13). Catalysed by cysteine-S-conjugate beta-lyase: DP17_1439.
  L-Homocysteine <=> L-Methionine. 5-Methyltetrahydrofolate + L-Homocysteine <=> Tetrahydrofolate + L-Methionine (R00946, EC 2.1.1.13). Catalysed by methionine synthase / methylenetetrahydrofolate reductase (NADH): DP17_1438.
  2-(2'-Methylthio)ethylmalic acid <=> 3-(2'-Methylthio)ethylmalic acid (R08620, EC 4.2.1.170). Catalysed by 3-isopropylmalate/(R)-2-methylmalate dehydratase large subunit: leuC.
  2-Oxo-5-methylthiopentanoic acid <=> Homomethionine. 2-Oxo-5-methylthiopentanoic acid + L-Amino acid <=> Homomethionine + 2-Oxo acid (R08622, EC 2.6.1.-). Catalysed by branched-chain amino acid aminotransferase: ilvE.
  L-Homocysteine <=> L-Methionine. 5-Methyltetrahydropteroyltri-L-glutamate + L-Homocysteine <=> Tetrahydropteroyltri-L-glutamate + L-Methionine (R04405, EC 2.1.1.14). Catalysed by 5-methyltetrahydropteroyltriglutamate--homocysteine methyltransferase: metE (DP17_1437).
  D-Glycerate <=> 2-Phospho-D-glycerate. D-Glycerate + ATP <=> 2-Phospho-D-glycerate + ADP (R08572, EC 2.7.1.165). Catalysed by glycerate 2-kinase: DP17_1821, DP17_945.
  2-Phospho-D-glycerate <=> Phosphoenolpyruvate. 2-Phospho-D-glycerate <=> Phosphoenolpyruvate + H2O (R00658, EC 4.2.1.11). Catalysed by enolase 1/2/3: eno (DP17_1858).
  2-Phospho-D-glycerate <=> 3-Phospho-D-glycerate (R01518, EC 5.4.2.11, 5.4.2.12). Catalysed by 2,3-bisphosphoglycerate-dependent phosphoglycerate mutase: DP17_1453, gpmA (DP17_941); 2,3-bisphosphoglycerate-independent phosphoglycerate mutase: gpmI (DP17_1857).
  Ammonia <=> Carbamoyl phosphate. ATP + Ammonia + HCO3- <=> ADP + Carbamoyl phosphate + H2O (R00150, EC 2.7.2.2). Catalysed by carbamate kinase: arcC (DP17_1240), arcC (DP17_1355).
  Ammonia <=> L-Glutamine. L-Glutamine + H2O <=> L-Glutamate + Ammonia (R00256, EC 3.5.1.2, 6.3.5.5). Catalysed by carbamoyl-phosphate synthase large subunit: carB; carbamoyl-phosphate synthase small subunit: carA; phosphoribosylformylglycinamidine synthase subunit PurQ / glutaminase: purQ (DP17_2099).
  L-Proline <=> (S)-1-Pyrroline-5-carboxylate. L-Proline + NAD+ <=> (S)-1-Pyrroline-5-carboxylate + NADH + H+ (R01248, EC 1.5.1.2). Catalysed by pyrroline-5-carboxylate reductase: proC (DP17_146).
  L-Proline <=> (S)-1-Pyrroline-5-carboxylate. L-Proline + NADP+ <=> (S)-1-Pyrroline-5-carboxylate + NADPH + H+ (R01251, EC 1.5.1.2). Catalysed by pyrroline-5-carboxylate reductase: proC.
  L-Proline <=> (S)-1-Pyrroline-5-carboxylate. L-Proline + Quinone <=> (S)-1-Pyrroline-5-carboxylate + Hydroquinone (R01253, EC 1.5.5.2). Catalysed by proline dehydrogenase: DP17_389.
  ATP + Glycerol <=> ADP + sn-Glycerol 3-phosphate (R00847, EC 2.7.1.30). Catalysed by glycerol kinase: glpK (DP17_2306).
  Links Glycerol and Glycerone. Glycerol + NAD+ <=> Glycerone + NADH + H+ (R01034, EC 1.1.1.6). Catalysed by glycerol dehydrogenase: gldA (DP17_1234).
  Links D-Glyceraldehyde and D-Glycerate. D-Glyceraldehyde + NAD+ + H2O <=> D-Glycerate + NADH + H+ (R01752, EC 1.2.1.3). Catalysed by aldehyde dehydrogenase (NAD+): DP17_1013, DP17_664.
  Links Triacylglycerol and 1,2-Diacyl-sn-glycerol. Triacylglycerol + H2O <=> 1,2-Diacyl-sn-glycerol + Fatty acid (R02250, EC 3.1.1.3). Catalysed by triacylglycerol lipase: lip (DP17_1191), lip (DP17_1224), lip2 (DP17_1275), lip2 (DP17_1416).
  Phosphatidate <=> CDP-diacylglycerol. CTP + Phosphatidate <=> Diphosphate + CDP-diacylglycerol (R01799, EC 2.7.7.41). Catalysed by phosphatidate cytidylyltransferase: DP17_2267.
  Phosphatidate <=> 1-Acyl-sn-glycerol 3-phosphate. Phosphatidate + CoA <=> 1-Acyl-sn-glycerol 3-phosphate + Acyl-CoA (R02241, EC 2.3.1.51). Catalysed by 1-acyl-sn-glycerol-3-phosphate acyltransferase: DP17_356.
  Phosphatidylcholine <=> 1,2-Diacyl-sn-glycerol. Phosphatidylcholine + H2O <=> 1,2-Diacyl-sn-glycerol + Choline phosphate (R01312, EC 3.1.4.3). Catalysed by phospholipase C: sph (DP17_1390).
  1,2-Diacyl-sn-glycerol <=> Phosphatidate. ATP + 1,2-Diacyl-sn-glycerol <=> ADP + Phosphatidate (R02240, EC 2.7.1.107). Catalysed by diacylglycerol kinase (ATP): dagK (DP17_527).
  Phosphatidylethanolamine <=> 1,2-Diacyl-sn-glycerol. Phosphatidylethanolamine + H2O <=> 1,2-Diacyl-sn-glycerol + Ethanolamine phosphate (R02052, EC 3.1.4.3). Catalysed by phospholipase C: sph.
  ADP <=> ATP. ATP + NDP <=> ADP + Nucleoside triphosphate (R00331, EC 2.7.4.6). Catalysed by nucleoside-diphosphate kinase: ndk (DP17_119).
  L-Ornithine <=> L-Glutamate 5-semialdehyde. L-Ornithine + 2-Oxoglutarate <=> L-Glutamate 5-semialdehyde + L-Glutamate (R00667, EC 2.6.1.13). Catalysed by ornithine--oxo-acid transaminase: rocD (DP17_1947).
  N-Acetyl-L-glutamate 5-semialdehyde <=> N-Acetyl-L-glutamate 5-phosphate. N-Acetyl-L-glutamate 5-semialdehyde + Orthophosphate + NADP+ <=> N-Acetyl-L-glutamate 5-phosphate + NADPH + H+ (R03443, EC 1.2.1.38). Catalysed by N-acetyl-gamma-glutamyl-phosphate reductase: argC (DP17_171).
  sn-Glycerol 3-phosphate <=> Glycerone phosphate. sn-Glycerol 3-phosphate + NAD+ <=> Glycerone phosphate + NADH + H+ (R00842, EC 1.1.1.94). Catalysed by glycerol-3-phosphate dehydrogenase (NAD(P)+): gpsA (DP17_124).
  sn-Glycerol 3-phosphate <=> Glycerone phosphate. sn-Glycerol 3-phosphate + NADP+ <=> Glycerone phosphate + NADPH + H+ (R00844, EC 1.1.1.94). Catalysed by glycerol-3-phosphate dehydrogenase (NAD(P)+): gpsA.
  sn-Glycerol 3-phosphate <=> Glycerone phosphate. sn-Glycerol 3-phosphate + FAD <=> Glycerone phosphate + FADH2 (R00848, EC 1.1.5.3). Catalysed by glycerol-3-phosphate dehydrogenase: DP17_2307.
  sn-Glycerol 3-phosphate <=> 1-Acyl-sn-glycerol 3-phosphate. Acyl phosphate + sn-Glycerol 3-phosphate <=> 1-Acyl-sn-glycerol 3-phosphate + Orthophosphate (R12241, EC 2.3.1.275). Catalysed by acyl phosphate:glycerol-3-phosphate acyltransferase: plsY (DP17_2359).
  D-Ribulose 5-phosphate <=> D-Xylulose 5-phosphate (R01529, EC 5.1.3.1). Catalysed by ribulose-phosphate 3-epimerase: rpe (DP17_2228).
  2-Polyprenyl-6-methoxy-1,4-benzoquinone <=> 2-Polyprenyl-3-methyl-6-methoxy-1,4-benzoquinone. 2-Polyprenyl-6-methoxy-1,4-benzoquinone + S-Adenosyl-L-methionine <=> 2-Polyprenyl-3-methyl-6-methoxy-1,4-benzoquinone + S-Adenosyl-L-homocysteine (R08774). Catalysed by demethylmenaquinone methyltransferase / 2-methoxy-6-polyprenyl-1,4-benzoquinol methylase: ubiE.
  D-Fructose 6-phosphate <=> D-Fructose 1,6-bisphosphate. ATP + D-Fructose 6-phosphate <=> ADP + D-Fructose 1,6-bisphosphate (R00756, EC 2.7.1.11). Catalysed by 6-phosphofructokinase 1: pfkA (DP17_328).
  D-Fructose 1,6-bisphosphate <=> Glycerone phosphate + D-Glyceraldehyde 3-phosphate (R01068, EC 4.1.2.13). Catalysed by fructose-bisphosphate aldolase, class I: fda (DP17_1093); fructose-bisphosphate aldolase, class II: fba (DP17_668).
  D-Glyceraldehyde 3-phosphate <=> Glycerone phosphate (R01015, EC 5.3.1.1). Catalysed by triosephosphate isomerase (TIM): tpiA (DP17_1856).
  D-Glyceraldehyde 3-phosphate <=> 3-Phospho-D-glyceroyl phosphate. D-Glyceraldehyde 3-phosphate + Orthophosphate + NAD+ <=> 3-Phospho-D-glyceroyl phosphate + NADH + H+ (R01061, EC 1.2.1.12, 1.2.1.59). Catalysed by glyceraldehyde 3-phosphate dehydrogenase (phosphorylating): gap (DP17_1854); glyceraldehyde-3-phosphate dehydrogenase (NAD(P)+) (phosphorylating): gap (DP17_317).
  D-Glyceraldehyde 3-phosphate <=> 3-Phospho-D-glyceroyl phosphate. D-Glyceraldehyde 3-phosphate + Orthophosphate + NADP+ <=> 3-Phospho-D-glyceroyl phosphate + NADPH + H+ (R01063, EC 1.2.1.59). Catalysed by glyceraldehyde-3-phosphate dehydrogenase (NAD(P)+) (phosphorylating): gap.
  D-Glyceraldehyde 3-phosphate + D-Fructose 6-phosphate <=> D-Erythrose 4-phosphate + D-Xylulose 5-phosphate. D-Fructose 6-phosphate + D-Glyceraldehyde 3-phosphate <=> D-Erythrose 4-phosphate + D-Xylulose 5-phosphate (R01067, EC 2.2.1.1). Catalysed by transketolase: tkt (DP17_2349).
  D-Glyceraldehyde 3-phosphate + Sedoheptulose 7-phosphate <=> D-Xylulose 5-phosphate + D-Ribose 5-phosphate. Sedoheptulose 7-phosphate + D-Glyceraldehyde 3-phosphate <=> D-Ribose 5-phosphate + D-Xylulose 5-phosphate (R01641, EC 2.2.1.1). Catalysed by transketolase: tkt.
  D-Ribose 5-phosphate <=> 5-Phospho-alpha-D-ribose 1-diphosphate. ATP + D-Ribose 5-phosphate <=> AMP + 5-Phospho-alpha-D-ribose 1-diphosphate (R01049, EC 2.7.6.1). Catalysed by ribose-phosphate pyrophosphokinase: prs (DP17_1558).
  D-Ribose 5-phosphate <=> D-Ribulose 5-phosphate (R01056, EC 5.3.1.6). Catalysed by ribose 5-phosphate isomerase A: rpiA (DP17_864).
  D-Glyceraldehyde 3-phosphate + Sedoheptulose 7-phosphate <=> D-Erythrose 4-phosphate + D-Fructose 6-phosphate. Sedoheptulose 7-phosphate + D-Glyceraldehyde 3-phosphate <=> D-Erythrose 4-phosphate + D-Fructose 6-phosphate (R08575, EC 2.2.1.2). Catalysed by transaldolase: DP17_401.
  D-Fructose 6-phosphate <=> D-Fructose 1,6-bisphosphate. D-Fructose 1,6-bisphosphate + H2O <=> D-Fructose 6-phosphate + Orthophosphate (R00762, EC 3.1.3.11). Catalysed by fructose-1,6-bisphosphatase III: fbp (DP17_1005).
  2-Oxoadipate <=> Glutaryl-CoA. 2-Oxoadipate + CoA + NAD+ <=> Glutaryl-CoA + CO2 + NADH + H+ (R01933, EC 1.2.1.-). Catalysed by dihydrolipoyl dehydrogenase: lpdA; 2-oxoglutarate dehydrogenase E2 component (dihydrolipoamide succinyltransferase): sucB.
  Indole <=> L-Tryptophan. L-Serine + Indole <=> L-Tryptophan + H2O (R00674, EC 4.2.1.20). Catalysed by tryptophan synthase alpha chain: trpA; tryptophan synthase beta chain: trpB.
  2,3,4,5-Tetrahydrodipicolinate <=> N-Acetyl-L-2-amino-6-oxopimelate. 2,3,4,5-Tetrahydrodipicolinate + Acetyl-CoA + H2O <=> N-Acetyl-L-2-amino-6-oxopimelate + CoA (R04364, EC 2.3.1.89). Catalysed by tetrahydrodipicolinate N-acetyltransferase: dapD (DP17_34).
  L-Arginine <=> L-Citrulline. L-Arginine + H2O <=> L-Citrulline + Ammonia (R00552, EC 3.5.3.6). Catalysed by arginine deiminase: arcA (DP17_1149), arcA (DP17_1351).
  Prephenate <=> 3-(4-Hydroxyphenyl)pyruvate. Prephenate + NAD+ <=> 3-(4-Hydroxyphenyl)pyruvate + CO2 + NADH + H+ (R01728, EC 1.3.1.12). Catalysed by prephenate dehydrogenase: DP17_2.
  Isocitrate <=> Oxalosuccinate. Isocitrate + NADP+ <=> Oxalosuccinate + NADPH + H+ (R01899, EC 1.1.1.42). Catalysed by isocitrate dehydrogenase: icd (DP17_324).
  Oxalosuccinate <=> 2-Oxoglutarate. Oxalosuccinate <=> 2-Oxoglutarate + CO2 (R00268, EC 1.1.1.42). Catalysed by isocitrate dehydrogenase: icd.
  (S)-Malate <=> Oxaloacetate. (S)-Malate + Quinone <=> Oxaloacetate + Hydroquinone (R00361, EC 1.1.5.4). Catalysed by malate dehydrogenase (quinone): mqo (DP17_1095), mqo (DP17_1205), mqo (DP17_1300), mqo (DP17_891).
  (S)-Malate <=> Fumarate. (S)-Malate <=> Fumarate + H2O (R01082, EC 4.2.1.2). Catalysed by fumarate hydratase, class II: fumC (DP17_448).
  D-Glucose 1-phosphate <=> alpha-D-Glucose 6-phosphate (R00959, EC 5.4.2.2). Catalysed by phosphoglucomutase: pgcA (DP17_985).
  alpha-D-Glucose 6-phosphate <=> beta-D-Glucose 6-phosphate (R02739, EC 5.3.1.9). Catalysed by glucose-6-phosphate isomerase: pgi (DP17_1952).
  beta-D-Glucose 6-phosphate <=> D-Glucono-1,5-lactone 6-phosphate. beta-D-Glucose 6-phosphate + NADP+ <=> D-Glucono-1,5-lactone 6-phosphate + NADPH + H+ (R02736, EC 1.1.1.363, 1.1.1.49). Catalysed by glucose-6-phosphate 1-dehydrogenase: zwf (DP17_148).
  D-Glucono-1,5-lactone 6-phosphate <=> 6-Phospho-D-gluconate. D-Glucono-1,5-lactone 6-phosphate + H2O <=> 6-Phospho-D-gluconate (R02035, EC 3.1.1.31). Catalysed by 6-phosphogluconolactonase: DP17_550.
  6-Phospho-D-gluconate <=> D-Ribulose 5-phosphate. 6-Phospho-D-gluconate + NADP+ <=> D-Ribulose 5-phosphate + CO2 + NADPH + H+ (R01528, EC 1.1.1.44). Catalysed by 6-phosphogluconate dehydrogenase: gnd (DP17_151).
  6-Phospho-D-gluconate <=> D-Ribulose 5-phosphate. 6-Phospho-D-gluconate + NAD+ <=> D-Ribulose 5-phosphate + CO2 + NADH + H+ (R10221, EC 1.1.1.343). Catalysed by 6-phosphogluconate dehydrogenase: gnd.
  beta-D-Glucose 6-phosphate <=> D-Glucono-1,5-lactone 6-phosphate. beta-D-Glucose 6-phosphate + NAD+ <=> D-Glucono-1,5-lactone 6-phosphate + NADH + H+ (R10907, EC 1.1.1.363). Catalysed by glucose-6-phosphate 1-dehydrogenase: zwf.
  alpha-D-Glucose 6-phosphate <=> beta-D-Fructose 6-phosphate (R02740, EC 5.3.1.9). Catalysed by glucose-6-phosphate isomerase: pgi.
  alpha-D-Glucose 6-phosphate <=> D-Fructose 6-phosphate (R13199, EC 5.3.1.9). Catalysed by glucose-6-phosphate isomerase: pgi.
  D-Glucose 1-phosphate <=> D-Glucose 6-phosphate (R08639, EC 5.4.2.2). Catalysed by phosphoglucomutase: pgcA.
  D-Glucose 6-phosphate <=> D-Glucose. ATP + D-Glucose <=> ADP + D-Glucose 6-phosphate (R00299, EC 2.7.1.2). Catalysed by glucokinase: DP17_191.
  D-Gluconic acid <=> 6-Phospho-D-gluconate. ATP + D-Gluconic acid <=> ADP + 6-Phospho-D-gluconate (R01737, EC 2.7.1.12). Catalysed by gluconokinase: gntK (DP17_988).
  D-Glucose 6-phosphate <=> D-Fructose 6-phosphate (R00771, EC 5.3.1.9). Catalysed by glucose-6-phosphate isomerase: pgi.
  1D-myo-Inositol 3-phosphate <=> myo-Inositol. 1D-myo-Inositol 3-phosphate + H2O <=> myo-Inositol + Orthophosphate (R01187, EC 3.1.3.25). Catalysed by myo-inositol-1(or 4)-monophosphatase: DP17_2138.
  L-Homoserine <=> O-Succinyl-L-homoserine. Succinyl-CoA + L-Homoserine <=> CoA + O-Succinyl-L-homoserine (R01777, EC 2.3.1.46). Catalysed by homoserine O-acetyltransferase/O-succinyltransferase: DP17_1387.
  O-Succinyl-L-homoserine <=> Succinate + L-Cystathionine. O-Succinyl-L-homoserine + L-Cysteine <=> L-Cystathionine + Succinate (R03260, EC 2.5.1.48). Catalysed by cystathionine gamma-synthase: DP17_1440.
  Succinate <=> Succinyl-CoA. ATP + Succinate + CoA <=> ADP + Orthophosphate + Succinyl-CoA (R00405, EC 6.2.1.5). Catalysed by succinyl-CoA synthetase alpha subunit: sucD (DP17_2254); succinyl-CoA synthetase beta subunit: sucC (DP17_2253).
  Succinate <=> Fumarate. Quinone + Succinate <=> Hydroquinone + Fumarate (R02164, EC 1.3.5.1). Catalysed by succinate dehydrogenase flavoprotein subunit: sdhA (DP17_2173); succinate dehydrogenase iron-sulfur subunit: DP17_2174; succinate dehydrogenase cytochrome b subunit: sdhC (DP17_2172).
  L-Threonine <=> Glycine. L-Threonine <=> Glycine + Acetaldehyde (R00751, EC 4.1.2.48). Catalysed by threonine aldolase: DP17_2322.
  L-Threonine <=> 2-Oxobutanoate. L-Threonine <=> 2-Oxobutanoate + Ammonia (R00996, EC 4.3.1.19). Catalysed by threonine dehydratase: ilvA.
  Penicillin <=> 6-Aminopenicillanate. Penicillin + H2O <=> Carboxylate + 6-Aminopenicillanate (R02170, EC 3.5.1.11). Catalysed by penicillin V amidase: DP17_1656.
  Fe-coproporphyrin III <=> Coproporphyrin III. Fe-coproporphyrin III + 2 H+ <=> Coproporphyrin III + Fe2+ (R11329, EC 4.99.1.9). Catalysed by protoporphyrin/coproporphyrin ferrochelatase: hemH.
  Aminofructose 6-phosphate <=> Iminoerythrose 4-phosphate. Aminofructose 6-phosphate + D-Ribose 5-phosphate <=> Iminoerythrose 4-phosphate + Sedoheptulose 7-phosphate (R06590, EC 2.2.1.1). Catalysed by transketolase: tkt.
  4,4'-Diapolycopenedial <=> 4,4'-Diapolycopene-4,4'-dioate. 4,4'-Diapolycopenedial + 2 H2O + 2 Acceptor <=> 4,4'-Diapolycopene-4,4'-dioate + 2 Reduced acceptor (R11914, EC 1.2.99.10). Catalysed by 4,4'-diapolycopenoate synthase / 4,4'-diaponeurosporenal dehydrogenase: DP17_549.
  AMP <=> ADP. ATP + AMP <=> 2 ADP (R00127, EC 2.7.4.3). Catalysed by adenylate kinase: adk (DP17_754).
  IMP <=> 1-(5'-Phosphoribosyl)-5-formamido-4-imidazolecarboxamide. IMP + H2O <=> 1-(5'-Phosphoribosyl)-5-formamido-4-imidazolecarboxamide (R01127, EC 3.5.4.10). Catalysed by phosphoribosylaminoimidazolecarboxamide formyltransferase / IMP cyclohydrolase: purH (DP17_2104).
  IMP <=> Xanthosine 5'-phosphate. IMP + NAD+ + H2O <=> Xanthosine 5'-phosphate + NADH + H+ (R01130, EC 1.1.1.205). Catalysed by IMP dehydrogenase: guaB (DP17_1466).
  Xanthosine 5'-phosphate <=> Xanthine. Xanthosine 5'-phosphate + Diphosphate <=> Xanthine + 5-Phospho-alpha-D-ribose 1-diphosphate (R02142, EC 2.4.2.22, 2.4.2.8). Catalysed by hypoxanthine phosphoribosyltransferase: hpt (DP17_1568); xanthine phosphoribosyltransferase: xpt (DP17_1464).
  Xanthosine <=> Xanthine. Xanthosine + Orthophosphate <=> Xanthine + alpha-D-Ribose 1-phosphate (R02297, EC 2.4.2.1). Catalysed by purine-nucleoside phosphorylase: deoD (DP17_683).
  L-Asparagine <=> L-Aspartate. L-Asparagine + H2O <=> L-Aspartate + Ammonia (R00485, EC 3.5.1.1). Catalysed by L-asparaginase: DP17_128.
  Sulfate <=> Adenylyl sulfate. ATP + Sulfate <=> Diphosphate + Adenylyl sulfate (R00529, EC 2.7.7.4). Catalysed by sulfate adenylyltransferase: sat (DP17_1111).
  (S)-Lactate <=> Pyruvate. (S)-Lactate + NAD+ <=> Pyruvate + NADH + H+ (R00703, EC 1.1.1.27). Catalysed by L-lactate dehydrogenase: DP17_1084.
  Ethanol <=> Acetaldehyde. Ethanol + NAD+ <=> Acetaldehyde + NADH + H+ (R00754, EC 1.1.1.1). Catalysed by acetaldehyde dehydrogenase / alcohol dehydrogenase: DP17_1801; alcohol dehydrogenase, propanol-preferring: adh (DP17_1682).
  5-Phosphoribosylamine <=> 5-Phospho-alpha-D-ribose 1-diphosphate. 5-Phosphoribosylamine + Diphosphate + L-Glutamate <=> L-Glutamine + 5-Phospho-alpha-D-ribose 1-diphosphate + H2O (R01072, EC 2.4.2.14). Catalysed by amidophosphoribosyltransferase: purF (DP17_2101).
  L-Leucine <=> 4-Methyl-2-oxopentanoate. L-Leucine + 2-Oxoglutarate <=> 4-Methyl-2-oxopentanoate + L-Glutamate (R01090, EC 2.6.1.42). Catalysed by branched-chain amino acid aminotransferase: ilvE.
  alpha-D-Glucose <=> beta-D-Glucose (R01602, EC 5.1.3.3). Catalysed by aldose 1-epimerase: DP17_866.
  beta-D-Glucose <=> beta-D-Glucose 6-phosphate. ATP + beta-D-Glucose <=> ADP + beta-D-Glucose 6-phosphate (R01600, EC 2.7.1.2). Catalysed by glucokinase: DP17_191.
  Apo-[acyl-carrier protein] <=> Acyl-carrier protein. CoA + Apo-[acyl-carrier protein] <=> Adenosine 3',5'-bisphosphate + Acyl-carrier protein (R01625, EC 2.7.8.7). Catalysed by holo-[acyl-carrier protein] synthase: acpS (DP17_620).
  alpha-D-Glucose <=> alpha-D-Glucose 6-phosphate. ATP + alpha-D-Glucose <=> ADP + alpha-D-Glucose 6-phosphate (R01786, EC 2.7.1.2). Catalysed by glucokinase: DP17_191.
  N-Acetylornithine <=> N-Acetyl-L-glutamate 5-semialdehyde. N-Acetylornithine + 2-Oxoglutarate <=> N-Acetyl-L-glutamate 5-semialdehyde + L-Glutamate (R02283, EC 2.6.1.11). Catalysed by acetylornithine/N-succinyldiaminopimelate aminotransferase: argD (DP17_168).
  (R,R)-Butane-2,3-diol <=> (R)-Acetoin. (R,R)-Butane-2,3-diol + NAD+ <=> (R)-Acetoin + NADH + H+ (R02946, EC 1.1.1.4). Catalysed by (R,R)-butanediol dehydrogenase / meso-butanediol dehydrogenase / diacetyl reductase: DP17_964; meso-butanediol dehydrogenase / (S,S)-butanediol dehydrogenase / diacetyl reductase: DP17_1157, DP17_1266.
  Links (S)-2-Methylbutanoyl-CoA and CoA. (S)-2-Methylbutanoyl-CoA + Enzyme N6-(dihydrolipoyl)lysine <=> CoA + [Dihydrolipoyllysine-residue (2-methylpropanoyl)transferase] S-(2-methylbutanoyl)dihydrolipoyllysine (R03174, EC 2.3.1.168). Catalysed by 2-oxoisovalerate dehydrogenase E2 component (dihydrolipoyl transacylase): DP17_155.
  (S,S)-Butane-2,3-diol <=> (S)-Acetoin. (S,S)-Butane-2,3-diol + NAD+ <=> (S)-Acetoin + NADH + H+ (R03707, EC 1.1.1.76). Catalysed by meso-butanediol dehydrogenase / (S,S)-butanediol dehydrogenase / diacetyl reductase: DP17_1157, DP17_1266.
  5-Phosphoribosylamine <=> 5'-Phosphoribosylglycinamide. ATP + 5-Phosphoribosylamine + Glycine <=> ADP + Orthophosphate + 5'-Phosphoribosylglycinamide (R04144, EC 6.3.4.13). Catalysed by phosphoribosylamine---glycine ligase: purD (DP17_2105).
  5'-Phosphoribosylglycinamide <=> 5'-Phosphoribosyl-N-formylglycinamide. 10-Formyltetrahydrofolate + 5'-Phosphoribosylglycinamide <=> Tetrahydrofolate + 5'-Phosphoribosyl-N-formylglycinamide (R04325, EC 2.1.2.2). Catalysed by phosphoribosylglycinamide formyltransferase 1: purN (DP17_2103).
  5'-Phosphoribosyl-N-formylglycinamide <=> 2-(Formamido)-N1-(5'-phosphoribosyl)acetamidine. ATP + 5'-Phosphoribosyl-N-formylglycinamide + L-Glutamine + H2O <=> ADP + Orthophosphate + 2-(Formamido)-N1-(5'-phosphoribosyl)acetamidine + L-Glutamate (R04463, EC 6.3.5.3). Catalysed by phosphoribosylformylglycinamidine synthase subunit PurS: purS (DP17_2098); phosphoribosylformylglycinamidine synthase subunit PurQ / glutaminase: purQ; phosphoribosylformylglycinamidine synthase subunit PurL: purL (DP17_2100).
  2-(Formamido)-N1-(5'-phosphoribosyl)acetamidine <=> Aminoimidazole ribotide. ATP + 2-(Formamido)-N1-(5'-phosphoribosyl)acetamidine <=> ADP + Orthophosphate + Aminoimidazole ribotide (R04208, EC 6.3.3.1). Catalysed by phosphoribosylformylglycinamidine cyclo-ligase: purM (DP17_2102).
  Aminoimidazole ribotide <=> 5-Carboxyamino-1-(5-phospho-D-ribosyl)imidazole. ATP + Aminoimidazole ribotide + HCO3- <=> ADP + Orthophosphate + 5-Carboxyamino-1-(5-phospho-D-ribosyl)imidazole (R07404, EC 6.3.4.18). Catalysed by 5-(carboxyamino)imidazole ribonucleotide synthase: purK (DP17_2096).
  5-Carboxyamino-1-(5-phospho-D-ribosyl)imidazole <=> 1-(5-Phospho-D-ribosyl)-5-amino-4-imidazolecarboxylate (R07405, EC 5.4.99.18). Catalysed by 5-(carboxyamino)imidazole ribonucleotide mutase: DP17_2095.
  1-(5-Phospho-D-ribosyl)-5-amino-4-imidazolecarboxylate <=> 1-(5'-Phosphoribosyl)-5-amino-4-(N-succinocarboxamide)-imidazole. ATP + 1-(5-Phospho-D-ribosyl)-5-amino-4-imidazolecarboxylate + L-Aspartate <=> ADP + Orthophosphate + 1-(5'-Phosphoribosyl)-5-amino-4-(N-succinocarboxamide)-imidazole (R04591, EC 6.3.2.6). Catalysed by phosphoribosylaminoimidazole-succinocarboxamide synthase: purC (DP17_2097).
  1-(5'-Phosphoribosyl)-5-amino-4-(N-succinocarboxamide)-imidazole <=> 1-(5'-Phosphoribosyl)-5-amino-4-imidazolecarboxamide. 1-(5'-Phosphoribosyl)-5-amino-4-(N-succinocarboxamide)-imidazole <=> Fumarate + 1-(5'-Phosphoribosyl)-5-amino-4-imidazolecarboxamide (R04559, EC 4.3.2.2). Catalysed by adenylosuccinate lyase: purB (DP17_537).
  1-(5'-Phosphoribosyl)-5-amino-4-imidazolecarboxamide <=> 1-(5'-Phosphoribosyl)-5-formamido-4-imidazolecarboxamide. 10-Formyltetrahydrofolate + 1-(5'-Phosphoribosyl)-5-amino-4-imidazolecarboxamide <=> Tetrahydrofolate + 1-(5'-Phosphoribosyl)-5-formamido-4-imidazolecarboxamide (R04560, EC 2.1.2.3). Catalysed by phosphoribosylaminoimidazolecarboxamide formyltransferase / IMP cyclohydrolase: purH.
  N6-Acetyl-LL-2,6-diaminoheptanedioate <=> N-Acetyl-L-2-amino-6-oxopimelate. N6-Acetyl-LL-2,6-diaminoheptanedioate + 2-Oxoglutarate <=> N-Acetyl-L-2-amino-6-oxopimelate + L-Glutamate (R04467, EC 2.6.1.-). Catalysed by aminotransferase: DP17_2080.
  2-Octaprenyl-6-methoxy-1,4-benzoquinone <=> 2-Octaprenyl-3-methyl-6-methoxy-1,4-benzoquinone. 2-Octaprenyl-6-methoxy-1,4-benzoquinone + S-Adenosyl-L-methionine <=> 2-Octaprenyl-3-methyl-6-methoxy-1,4-benzoquinone + S-Adenosyl-L-homocysteine (R04990). Catalysed by demethylmenaquinone methyltransferase / 2-methoxy-6-polyprenyl-1,4-benzoquinol methylase: ubiE.
  meso-2,3-Butanediol <=> (S)-Acetoin. meso-2,3-Butanediol + NAD+ <=> (S)-Acetoin + NADH + H+ (R10504, EC 1.1.1.-). Catalysed by (R,R)-butanediol dehydrogenase / meso-butanediol dehydrogenase / diacetyl reductase: DP17_964.
  meso-2,3-Butanediol <=> (R)-Acetoin. meso-2,3-Butanediol + NAD+ <=> (R)-Acetoin + NADH + H+ (R10505, EC 1.1.1.-). Catalysed by meso-butanediol dehydrogenase / (S,S)-butanediol dehydrogenase / diacetyl reductase: DP17_1157, DP17_1266.
  UDP-glucose <=> D-Glucose 1-phosphate. UTP + D-Glucose 1-phosphate <=> Diphosphate + UDP-glucose (R00289, EC 2.7.7.9). Catalysed by UTP--glucose-1-phosphate uridylyltransferase: galU (DP17_986).
  D-Fructose <=> D-Fructose 6-phosphate. ATP + D-Fructose <=> ADP + D-Fructose 6-phosphate (R00760, EC 2.7.1.4). Catalysed by fructokinase: DP17_582.
  Sucrose <=> D-Fructose. Sucrose + H2O <=> D-Fructose + D-Glucose (R00801, EC 3.2.1.20, 3.2.1.26). Catalysed by alpha-glucosidase: malA (DP17_150); beta-fructofuranosidase: DP17_583.
  (S)-3-Methyl-2-oxopentanoic acid + Enzyme N6-(lipoyl)lysine <=> [Dihydrolipoyllysine-residue (2-methylpropanoyl)transferase] S-(2-methylbutanoyl)dihydrolipoyllysine + CO2 (R04225, EC 1.2.4.4). Catalysed by 2-oxoisovalerate dehydrogenase E1 component subunit alpha: DP17_157; 2-oxoisovalerate dehydrogenase E1 component subunit beta: DP17_156.
  Enzyme N6-(dihydrolipoyl)lysine + NAD+ <=> Enzyme N6-(lipoyl)lysine + NADH + H+ (R07618, EC 1.8.1.4). Catalysed by dihydrolipoyl dehydrogenase: lpdA.

Other genes on the map:
  nos (DP17_542): nitric oxide synthase oxygenase [K00491; EC 1.14.14.47]
  ppdK (DP17_1097): pyruvate, phosphate dikinase [K01006; EC 2.7.9.1]
  plsX (DP17_2235): fatty acid/phospholipid synthesis protein PlsX [K03621; EC 2.3.1.274]

The pathway described above: Biosynthesis of secondary metabolites - Staphylococcus epidermidis SEI
KEGG pathway seps01110

Modules complete in this genome:
  Valine/isoleucine biosynthesis, pyruvate => valine / 2-oxobutanoate => isoleucine (M00019)
  Cysteine biosynthesis, serine => cysteine (M00021)
  Shikimate pathway, phosphoenolpyruvate + erythrose-4P => chorismate (M00022)
  Tryptophan biosynthesis, chorismate => tryptophan (M00023)
  Riboflavin biosynthesis, plants and bacteria, GTP => riboflavin/FMN/FAD (M00125)
  C10-C20 isoprenoid biosynthesis, bacteria (M00364)
  Menaquinone biosynthesis, chorismate (+ polyprenyl-PP) => menaquinol (M00116)
  Pantothenate biosynthesis, valine/L-aspartate => pantothenate (M00119)
  Threonine biosynthesis, aspartate => homoserine => threonine (M00018)
  Leucine biosynthesis, 2-oxoisovalerate => 2-oxoisocaproate (M00432)
  Staphyloferrin A biosynthesis, L-ornithine => staphyloferrin A (M00876)

Related pathways:
  Glycolysis / Gluconeogenesis; Citrate cycle (TCA cycle); Pentose phosphate pathway; Ubiquinone and other terpenoid-quinone biosynthesis; Arginine biosynthesis; Purine metabolism; Alanine, aspartate and glutamate metabolism; Glycine, serine and threonine metabolism; Monobactam biosynthesis; Cysteine and methionine metabolism; Valine, leucine and isoleucine degradation; Valine, leucine and isoleucine biosynthesis; Lysine biosynthesis; Histidine metabolism; Tryptophan metabolism; Phenylalanine, tyrosine and tryptophan biosynthesis; Novobiocin biosynthesis; Cyanoamino acid metabolism; Starch and sucrose metabolism; Streptomycin biosynthesis; Glycerophospholipid metabolism; Glyoxylate and dicarboxylate metabolism; Butanoate metabolism; Riboflavin metabolism; Pantothenate and CoA biosynthesis; Porphyrin metabolism; Terpenoid backbone biosynthesis; Biosynthesis of various other secondary metabolites; Biosynthesis of various plant secondary metabolites
